# Biosynthesis of amino acids - Mycoplasma anseris
KEGG pathway mane01230
Organism: Mycoplasma anseris (Prokaryotes > Bacteria > Mycoplasmatota > Metamycoplasma)
Genes are placed on KEGG's reference pathway by orthology. The organism may not use every step.
Only part of this genome's gene assignments is listed here.
Class: Pathway map

Glycolysis, core module involving three-carbon compounds (module M00002, complete in this genome)
1) Glycerone phosphate <=> D-Glyceraldehyde 3-phosphate. D-Glyceraldehyde 3-phosphate <=> Glycerone phosphate (R01015, EC 5.3.1.1). Catalysed by triosephosphate isomerase (TIM): DP065_01555.
2) D-Glyceraldehyde 3-phosphate <=> 3-Phospho-D-glyceroyl phosphate. D-Glyceraldehyde 3-phosphate + Orthophosphate + NAD+ <=> 3-Phospho-D-glyceroyl phosphate + NADH + H+ (R01061, EC 1.2.1.12). Catalysed by glyceraldehyde 3-phosphate dehydrogenase (phosphorylating): gap (DP065_01965).
3) 3-Phospho-D-glyceroyl phosphate <=> 3-Phospho-D-glycerate. ATP + 3-Phospho-D-glycerate <=> ADP + 3-Phospho-D-glyceroyl phosphate (R01512, EC 2.7.2.3). Catalysed by phosphoglycerate kinase: pgk (DP065_01025).
4) 3-Phospho-D-glycerate <=> 2-Phospho-D-glycerate. Reaction R01518.
5) 2-Phospho-D-glycerate <=> Phosphoenolpyruvate. Reaction R00658.
6) Phosphoenolpyruvate => Pyruvate. ATP + Pyruvate <=> ADP + Phosphoenolpyruvate (R00200, EC 2.7.1.40). Catalysed by pyruvate kinase: pyk (DP065_01280).

Further reactions
  S-Adenosyl-L-homocysteine => S-Ribosyl-L-homocysteine. S-Adenosyl-L-homocysteine + H2O <=> S-Ribosyl-L-homocysteine + Adenine (R00194, EC 3.2.2.9). Catalysed by adenosylhomocysteine nucleosidase: DP065_02560.
  Carbamoyl phosphate + L-Ornithine => L-Citrulline. Carbamoyl phosphate + L-Ornithine <=> Orthophosphate + L-Citrulline (R01398, EC 2.1.3.3). Catalysed by ornithine carbamoyltransferase: argF (DP065_02700).
  D-Ribulose 5-phosphate <=> D-Ribose 5-phosphate. D-Ribose 5-phosphate <=> D-Ribulose 5-phosphate (R01056, EC 5.3.1.6). Catalysed by ribose 5-phosphate isomerase B: DP065_01685.
  D-Fructose 6-phosphate <=> D-Fructose 1,6-bisphosphate. ATP + D-Fructose 6-phosphate <=> ADP + D-Fructose 1,6-bisphosphate (R00756, EC 2.7.1.11). Catalysed by 6-phosphofructokinase 1: DP065_01285.
  L-Aspartate => L-Asparagine. ATP + L-Aspartate + Ammonia <=> AMP + Diphosphate + L-Asparagine (R00483, EC 6.3.1.1). Catalysed by aspartate--ammonia ligase: DP065_01020.
  Glycine <=> L-Serine. 5,10-Methylenetetrahydrofolate + Glycine + H2O <=> Tetrahydrofolate + L-Serine (R00945, EC 2.1.2.1). Catalysed by glycine hydroxymethyltransferase: glyA (DP065_01525).

Modules complete in this genome
  Glycolysis, core module involving three-carbon compounds (M00002)
